One subsystem of AGORA2 Streptococcus agalactiae CCUG 47293, a genome-scale metabolic model of Streptococcus agalactiae CCUG 47293, version 2.01: 7 reactions and 14 genes.

reaction | equation | compartment | EC | gene rule | PMID
(2E,6E)-farnesyl-diphosphate diphosphate-lyase(alpha-farnesene-forming) | Farnesyl diphosphate ⇌ alpha-Farnesene + Diphosphate | cytosol | - | SAG0076_RS119330 or WP_001269904.1 | -
Hydroxymethylglutaryl CoA reductase (ir) | 2 H+ + Hydroxymethylglutaryl-CoA + 2 NADH → CoA + (R)-mevalonate + 2 NAD+ | cytosol | 1.1.1.88 | SAG0076_RS117295 | -
Mevalonate Kinase (ATP) Cytosol | ATP + (R)-mevalonate → (R)-5-phosphonatomevalonate(3-) + ADP + H+ | cytosol | - | (SAG0076_RS117250 or WP_000659719.1) or (SAG0076_RS111145 or WP_000164273.1) | -
Phosphomevalonate Kinase, Cytosol | (R)-5-phosphonatomevalonate(3-) + ATP → (R)-5-Diphosphomevalonate + ADP | cytosol | - | WP_000241520.1 or SAG0076_RS117260 | -
Diphosphomevalonate Decarboxylase, Cytosol | (R)-5-Diphosphomevalonate + ATP → ADP + CO2 + Isopentenyl diphosphate + phosphate | cytosol | - | WP_000348826.1 or SAG0076_RS117255 | -
Isopentenyl-Diphosphate D-Isomerase | Isopentenyl diphosphate ⇌ Dimethylallyl diphosphate | cytosol | 5.3.3.2 | SAG0076_RS117265 | -
Hydroxymethylglutaryl CoA synthase | CoA + H+ + Hydroxymethylglutaryl-CoA ⇌ Acetoacetyl-CoA + Acetyl-CoA + H2O | cytosol | 2.3.3.10 | SAG0076_RS117300 or WP_001244949.1 | -

Genes: WP_000348826.1, SAG0076_RS117255, SAG0076_RS119330, WP_001269904.1, SAG0076_RS117295, SAG0076_RS117300, WP_001244949.1, SAG0076_RS117265, SAG0076_RS117250, WP_000659719.1, SAG0076_RS111145, WP_000164273.1, WP_000241520.1, SAG0076_RS117260

Subsystem: Squalene and cholesterol synthesis